1340842.3 (emmamglass/Bacterial_Pathogens_GENRE_Database): Cyanoamino acid metabolism
Organism: Campylobacter jejuni subsp. jejuni str. RM3420
3 reactions and 3 genes.
The model file names no subsystems; reactions are grouped by the subsystem or pathway that their identifiers have in BiGG, VMH, KEGG or MetaCyc, so a group may be only a fragment of its pathway.
Identifiers like cji:CJSA_0999 are KEGG genes, often of other species, which seem to stand in for this genome's matching genes.

- alpha-Aminopropiononitrile + 2 H2O + H+ <=> D-Alanine + NH3 in the cytosol. alpha-Aminopropiononitrile aminohydrolase (EC 3.5.5.1), encoded by cji:CJSA_0999.
- 4-Amino-4-cyanobutanoic acid + 2 H2O <=> D-Glutamate + NH3 in the cytosol. gamma-Amino-gamma-cyanobutanoate aminohydrolase (EC 3.5.5.1), encoded by cji:CJSA_0999.
- L-3-Cyanoalanine + L-Glutamate <=> gamma-Glutamyl-beta-cyanoalanine + H2O in the cytosol. (5-Glutamyl)-peptide:amino-acid 5-glutamyltransferase (EC 2.3.2.2), encoded by cjm:CJM1_0038 or ccol:BN865_04090c.